Cardiolipin Biosynthesis CL(15:0/15:0/16:0/18:1(11Z)) (SMP0097682, PW098705)

Organism: Drosophila melanogaster
Category: Metabolite Pathway / Metabolic

Description
Cardiolipin (CL) is an important component of the inner mitochondrial membrane where it constitutes about 20% of the total lipid composition. It is essential for the optimal function of numerous enzymes that are involved in mitochondrial energy metabolism (Wikipedia). Cardiolipin biosynthesis occurs mainly in the mitochondria, but there also exists an alternative synthesis route for CDP-diacylglycerol that takes place in the endoplasmic reticulum. This second route may supplement this pathway. All membrane-localized enzymes are coloured dark green in the image. First, dihydroxyacetone phosphate (or glycerone phosphate) from glycolysis is used by the cytosolic enzyme glycerol-3-phosphate dehydrogenase [NAD(+)] to synthesize sn-glycerol 3-phosphate. Second, the mitochondrial outer membrane enzyme glycerol-3-phosphate acyltransferase esterifies an acyl-group to the sn-1 position of sn-glycerol 3-phosphate to form 1-acyl-sn-glycerol 3-phosphate (lysophosphatidic acid or LPA). Third, the enzyme 1-acyl-sn-glycerol-3-phosphate acyltransferase converts LPA into phosphatidic acid (PA or 1,2-diacyl-sn-glycerol 3-phosphate) by esterifying an acyl-group to the sn-2 position of the glycerol backbone. PA is then transferred to the inner mitochondrial membrane to continue cardiolipin synthesis. Fourth, magnesium-dependent phosphatidate cytidylyltransferase catalyzes the conversion of PA into CDP-diacylglycerol. Fifth, CDP-diacylglycerol--glycerol-3-phosphate 3-phosphatidyltransferase synthesizes phosphatidylglycerophosphate (PGP). Sixth, phosphatidylglycerophosphatase and protein-tyrosine phosphatase dephosphorylates PGP to form phosphatidylglycerol (PG). Last, cardiolipin synthase catalyzes the synthesis of cardiolipin by transferring a phosphatidyl group from a second CDP-diacylglycerol to PG. It requires a divalent metal cation cofactor.

Proteins
Phosphatidate cytidylyltransferase (CdsA-RA, B6IDT4); BcDNA.GH07066 (mino, Q9Y137); 1-acyl-sn-glycerol-3-phosphate acyltransferase (Agpat1, Q9VYJ4); Glycerol-3-phosphate dehydrogenase [NAD(+)], cytoplasmic (Gpdh, Q9VML0); CDP-diacylglycerol--glycerol-3-phosphate 3-phosphatidyltransferase (PL D, Q9VE36); Phosphatidylglycerophosphatase and protein-tyrosine phosphatase 1 (PTPMT1, Q9VCI6); Probable cardiolipin synthase (CMP-forming) (CLS, Q9VBN4)

Metabolites
CDP-DG(15:0/15:0); CDP-DG(16:0/18:1(11Z)); CL(15:0/15:0/16:0/18:1(11Z)); Coenzyme A; Cytidine monophosphate; Cytidine triphosphate; Dihydroxyacetone phosphate; Glycerol 3-phosphate; Hydrogen Ion; LPA(15:0/0:0); NAD; NADH; PA(15:0/15:0); PG(15:0/15:0); PGP(15:0/15:0); Pentadecanoyl-CoA; Phosphate; Pyrophosphate; Water

Reactions and transport
1. NADH + Dihydroxyacetone phosphate + Hydrogen Ion => NAD + Glycerol 3-phosphate; catalysed by Glycerol-3-phosphate dehydrogenase [NAD(+)], cytoplasmic (Gpdh)
2. Pentadecanoyl-CoA + Glycerol 3-phosphate => Coenzyme A + LPA(15:0/0:0); catalysed by BcDNA.GH07066 (mino)
3. Pentadecanoyl-CoA + LPA(15:0/0:0) => Coenzyme A + PA(15:0/15:0); catalysed by 1-acyl-sn-glycerol-3-phosphate acyltransferase (Agpat1)
4. Transport: PA(15:0/15:0) [Mitochondrial Outer Membrane] => PA(15:0/15:0) [Mitochondrial Inner Membrane]
5. Cytidine triphosphate + PA(15:0/15:0) => CDP-DG(15:0/15:0) + Pyrophosphate; catalysed by Phosphatidate cytidylyltransferase (CdsA-RA); EC 2.7.7.41
6. CDP-DG(15:0/15:0) + Glycerol 3-phosphate => Cytidine monophosphate + PGP(15:0/15:0); catalysed by CDP-diacylglycerol--glycerol-3-phosphate 3-phosphatidyltransferase (PL D); EC 2.7.8.5
7. Water + PGP(15:0/15:0) => PG(15:0/15:0) + Phosphate; catalysed by Phosphatidylglycerophosphatase and protein-tyrosine phosphatase 1 (PTPMT1)
8. CDP-DG(16:0/18:1(11Z)) + PG(15:0/15:0) => Cytidine monophosphate + CL(15:0/15:0/16:0/18:1(11Z)); catalysed by Probable cardiolipin synthase (CMP-forming) (CLS)

Linked pathways
Glycolysis via Dihydroxyacetone phosphate

References
PMID 21676256, PMID 22409430, PMID 21985965, PMID 10731132, PMID 12537568, PMID 12537572